One subsystem of Path2Models BMID000000140869, a genome-scale metabolic model of Mycobacterium marinum (strain ATCC BAA-535 / M): 3 reactions and 8 genes.
The model assigns no subsystems; reactions are grouped by the KEGG pathway of their KEGG reaction, so a group may be only a fragment of its pathway. Arrows are two-way because the pipeline did not curate directions.

1. 1-Acyl-glycerone-3-phosphate:long-chain-alcohol O-3-phospho-2-oxopropanyltransferase, EC 2.5.1.26
   1-acylglycerone 3-phosphate + fatty alcohol <=> Long-chain acid anion + O-alkylglycerone phosphate  (intracellular)
   Genes: MMAR_1525 or MMAR_3344

2. Plasmenylethanolamine ethanolamine phosphohydrolase, EC 3.1.4.3
   H(+) + phosphoethanolamine + 1-O-(alk-1-enyl)-2-O-acylglycerol <=> 1-(alk-1-enyl)-2-acyl-sn-glycero-3-phosphoethanolamine + H2O  (intracellular)
   Genes: MMAR_1485 or MMAR_3566 or MMAR_3656 or MMAR_3657 or MMAR_3823 or MMAR_4722

3. R07384, EC 2.7.8.1
   H(+) + 1-(alk-1-enyl)-2-acyl-sn-glycero-3-phosphoethanolamine + CMP <=> 1-O-(alk-1-enyl)-2-O-acylglycerol + CDP-ethanolamine(1-)  (intracellular)
   Genes: MMAR_1485 or MMAR_3566 or MMAR_3656 or MMAR_3657 or MMAR_3823 or MMAR_4722

Genes: MMAR_1525, MMAR_3344, MMAR_1485, MMAR_3566, MMAR_3656, MMAR_3657, MMAR_3823, MMAR_4722

Subsystem: Ether lipid metabolism